RNA degradation - Streptococcus gallolyticus subsp. gallolyticus ATCC BAA-2069
KEGG pathway sgg03018
Organism: Streptococcus gallolyticus subsp. gallolyticus ATCC BAA-2069 (Prokaryotes > Bacteria > Bacilli > Streptococcus)
Genes are placed on KEGG's reference pathway by orthology. The organism may not use every step.
Only part of this genome's gene assignments is listed here.
Class: Genetic Information Processing > Folding, sorting and degradation

The correct processing, quality control and turnover of cellular RNA molecules are critical to many aspects in the expression of genetic information. In eukaryotes, two major pathways of mRNA decay exist and both pathways are initiated by poly(A) shortening of the mRNA. In the 5' to 3' pathway, this is followed by decapping which then permits the 5' to 3' exonucleolytic degradation of transcripts. In the 3' to 5' pathway, the exosome, a large multisubunit complex, plays a key role. The exosome exists in archaeal cells, too. In bacteria, endoribonuclease E, a key enzyme involved in RNA decay and processing, organizes a protein complex called degradosome. RNase E or R interacts with the phosphate-dependent exoribonuclease polynucleotide phosphorylase, DEAD-box helicases, and additional factors in the RNA-degrading complex.

## Genes
  pfkA (SGGBAA2069_c09640): 6-phosphofructokinase 1 [K00850; EC 2.7.1.11]
  pnpA (SGGBAA2069_c02380): polyribonucleotide nucleotidyltransferase [K00962; EC 2.7.7.8]
  dnaK (SGGBAA2069_c02750): molecular chaperone DnaK [K04043]
  SGGBAA2069_c01420: chaperonin groEL [K04077; EC 5.6.1.7]
  deaD (SGGBAA2069_c06010): ATP-dependent RNA helicase DeaD [K05592; EC 5.6.2.7]
  rnr (SGGBAA2069_c16510): ribonuclease R [K12573; EC 3.1.13.1]
